# Metabolic pathways - Pseudomonas soli (part 4 of 5)
KEGG pathway pmos01100
Organism: Pseudomonas soli (Prokaryotes > Bacteria > other Gammaproteobacteria > Pseudomonas)
Genes are placed on KEGG's reference pathway by orthology. The organism may not use every step.
Only part of this genome's gene assignments is listed here.

Further reactions
* (8S)-3',8-Cyclo-7,8-dihydroguanosine 5'-triphosphate <=> Precursor Z. (8S)-3',8-Cyclo-7,8-dihydroguanosine 5'-triphosphate + H2O <=> Precursor Z + Diphosphate (R11372, EC 4.6.1.17). Catalysed by cyclic pyranopterin monophosphate synthase: moaC (O165_028385).
* Molybdopterin <=> Adenylated molybdopterin. ATP + Molybdopterin <=> Diphosphate + Adenylated molybdopterin (R09726, EC 2.7.7.75). Catalysed by molybdopterin adenylyltransferase: O165_004485.
* S-Adenosyl-L-methionine <=> S-Adenosyl-L-homocysteine. S-Adenosyl-L-methionine + DNA cytosine <=> S-Adenosyl-L-homocysteine + 5-Methylcytosine in DNA (R04858, EC 2.1.1.37). Catalysed by DNA (cytosine-5)-methyltransferase 1: O165_010915.
* IMP <=> N6-(1,2-Dicarboxyethyl)-AMP. GTP + IMP + L-Aspartate <=> GDP + Orthophosphate + N6-(1,2-Dicarboxyethyl)-AMP (R01135, EC 6.3.4.4). Catalysed by adenylosuccinate synthase: O165_020190.
* UTP <=> CTP. ATP + UTP + Ammonia <=> ADP + Orthophosphate + CTP (R00571, EC 6.3.4.2). Catalysed by CTP synthase: pyrG (O165_017275).
* UTP <=> CTP. ATP + UTP + L-Glutamine + H2O <=> ADP + Orthophosphate + CTP + L-Glutamate (R00573, EC 6.3.4.2). Catalysed by CTP synthase: pyrG.
* 1D-myo-Inositol 3-phosphate <=> myo-Inositol. 1D-myo-Inositol 3-phosphate + H2O <=> myo-Inositol + Orthophosphate (R01187, EC 3.1.3.25). Catalysed by myo-inositol-1(or 4)-monophosphatase: O165_018410.
* L-Arginine <=> Agmatine. L-Arginine <=> Agmatine + CO2 (R00566, EC 4.1.1.19). Catalysed by arginine decarboxylase: O165_014350; arginine decarboxylase: O165_019375.
* N-Acetylputrescine <=> N4-Acetylaminobutanal. N-Acetylputrescine + H2O + Oxygen <=> N4-Acetylaminobutanal + Ammonia + Hydrogen peroxide (R04025, EC 1.4.3.4). Catalysed by monoamine oxidase: O165_020655.
* (R)-2-Methylmalate <=> 2-Methylmaleate. (R)-2-Methylmalate <=> 2-Methylmaleate + H2O (R03896, EC 4.2.1.35). Catalysed by 3-isopropylmalate/(R)-2-methylmalate dehydratase large subunit: O165_015140; 3-isopropylmalate/(R)-2-methylmalate dehydratase small subunit: O165_015135.
* 2-Methylmaleate <=> D-erythro-3-Methylmalate. 2-Methylmaleate + H2O <=> D-erythro-3-Methylmalate (R03898, EC 4.2.1.35). Catalysed by 3-isopropylmalate/(R)-2-methylmalate dehydratase large subunit: O165_015140; 3-isopropylmalate/(R)-2-methylmalate dehydratase small subunit: O165_015135.
* Dihydrolipoylprotein <=> Lipoylprotein. Dihydrolipoylprotein + NAD+ <=> Lipoylprotein + NADH + H+ (R03815, EC 1.8.1.4). Catalysed by dihydrolipoyl dehydrogenase: O165_014715, O165_015640, O165_022995.
* 2-Oxo-2,3-dihydrofuran-5-acetate <=> 3-Oxoadipate. 2-Oxo-2,3-dihydrofuran-5-acetate + H2O <=> 3-Oxoadipate (R02991, EC 3.1.1.24). Catalysed by 3-oxoadipate enol-lactonase: O165_000240, O165_002390.
* (S)-1-Pyrroline-5-carboxylate <=> L-Proline. L-Proline + NAD+ <=> (S)-1-Pyrroline-5-carboxylate + NADH + H+ (R01248, EC 1.5.1.2). Catalysed by pyrroline-5-carboxylate reductase: O165_007405, O165_021315.
* Sedoheptulose 7-phosphate <=> D-glycero-alpha-D-manno-Heptose 7-phosphate (R09769, EC 5.3.1.28). Catalysed by D-sedoheptulose 7-phosphate isomerase: O165_028540.
* 3-(Methylthio)propanoate <=> 3-(Methylthio)propanoyl-CoA. ATP + 3-(Methylthio)propanoate + CoA <=> AMP + Diphosphate + 3-(Methylthio)propanoyl-CoA (R10820, EC 6.2.1.44). Catalysed by 3-(methylthio)propionyl---CoA ligase: O165_007900.
* 3-Phospho-D-glycerate <=> 3-Phosphonooxypyruvate. 3-Phospho-D-glycerate + NAD+ <=> 3-Phosphonooxypyruvate + NADH + H+ (R01513, EC 1.1.1.95). Catalysed by D-3-phosphoglycerate dehydrogenase / 2-oxoglutarate reductase: O165_021800.
* Prephenate <=> L-Arogenate. Oxaloacetate + L-Arogenate <=> L-Aspartate + Prephenate (R01731, EC 2.6.1.57). Catalysed by aromatic-amino-acid transaminase: O165_008700.
* L-Arogenate <=> L-Phenylalanine. L-Arogenate <=> L-Phenylalanine + H2O + CO2 (R00691, EC 4.2.1.51). Catalysed by chorismate mutase / prephenate dehydratase: O165_002580.
* L-Ornithine <=> Putrescine. L-Ornithine <=> Putrescine + CO2 (R00670, EC 4.1.1.17). Catalysed by ornithine decarboxylase: O165_018280.
* Starch <=> D-Glucose 1-phosphate. Starch + Orthophosphate <=> Amylose + D-Glucose 1-phosphate (R02111, EC 2.4.1.1). Catalysed by 4-alpha-glucanotransferase: O165_005110.
* D-Glucose 1-phosphate <=> D-Glucose 6-phosphate (R08639, EC 5.4.2.2). Catalysed by phosphomannomutase / phosphoglucomutase: O165_022595.
* Hexadecanoic acid <=> Palmitoyl-CoA. ATP + Hexadecanoic acid + CoA <=> AMP + Palmitoyl-CoA + Diphosphate (R01280, EC 6.2.1.3). Catalysed by long-chain-fatty-acid---CoA ligase: O165_002335, O165_002340.
* Ubiquinone + NADH + H+ => Ubiquinol + NAD+. Ubiquinone + NADH + H+ + 4 H+ <=> Ubiquinol + NAD+ + 4 H+ (R11945, EC 7.1.1.2). Catalysed by NADH-quinone oxidoreductase subunit A: O165_013375; NADH-quinone oxidoreductase subunit B: O165_013380; NADH-quinone oxidoreductase subunit E: O165_013390; NADH-quinone oxidoreductase subunit F: O165_013395; NADH-quinone oxidoreductase subunit G: O165_013400; NADH-quinone oxidoreductase subunit H: O165_013405; NADH-quinone oxidoreductase subunit I: O165_013410; NADH-quinone oxidoreductase subunit J: O165_013415; NADH-quinone oxidoreductase subunit K: O165_013420; NADH-quinone oxidoreductase subunit L: O165_013425; NADH-quinone oxidoreductase subunit M: O165_013430; NADH-quinone oxidoreductase subunit N: O165_013435; NADH-quinone oxidoreductase subunit C/D: O165_013385.
* 2-Oxoadipate <=> Glutaryl-CoA. 2-Oxoadipate + CoA + NAD+ <=> Glutaryl-CoA + CO2 + NADH + H+ (R01933, EC 1.2.1.-). Catalysed by dihydrolipoyl dehydrogenase: O165_014715, O165_015640, O165_022995; 2-oxoglutarate dehydrogenase E2 component (dihydrolipoamide succinyltransferase): O165_014720.
* Malonyl-[acyl-carrier protein] + Hexadecanoyl-[acp] <=> 3-Oxostearoyl-[acp]. Hexadecanoyl-[acp] + Malonyl-[acyl-carrier protein] <=> 3-Oxostearoyl-[acp] + Acyl-carrier protein + CO2 (R07762, EC 2.3.1.179, 2.3.1.41). Catalysed by 3-oxoacyl-[acyl-carrier-protein] synthase I: O165_014650; 3-oxoacyl-[acyl-carrier-protein] synthase II: O165_003710.
* 3-Oxostearoyl-[acp] <=> (3R)-3-Hydroxyoctadecanoyl-[acyl-carrier protein]. 3-Oxostearoyl-[acp] + NADPH + H+ <=> (3R)-3-Hydroxyoctadecanoyl-[acyl-carrier protein] + NADP+ (R07763, EC 1.1.1.100). Catalysed by 3-oxoacyl-[acyl-carrier protein] reductase: O165_008840, fabG.
* Pantetheine 4'-phosphate <=> Dephospho-CoA. Dephospho-CoA + H2O <=> Pantetheine 4'-phosphate + AMP (R03036, EC 3.6.1.9). Catalysed by nucleoside triphosphate diphosphatase: O165_016375.
* Acetoacetyl-CoA <=> Acetoacetate. ATP + Acetoacetate + CoA <=> AMP + Diphosphate + Acetoacetyl-CoA (R01357, EC 6.2.1.16). Catalysed by acetoacetyl-CoA synthetase: O165_010385.
* Acetoacetyl-CoA <=> (S)-3-Hydroxybutanoyl-CoA. (S)-3-Hydroxybutanoyl-CoA + NADP+ <=> Acetoacetyl-CoA + NADPH + H+ (R01976, EC 1.1.1.157). Catalysed by 3-hydroxybutyryl-CoA dehydrogenase: O165_007655, O165_009550, O165_009850, O165_024260.
* (S)-3-Hydroxybutanoyl-CoA <=> (R)-3-Hydroxybutanoyl-CoA (R03276, EC 5.1.2.3). Catalysed by 3-hydroxyacyl-CoA dehydrogenase / enoyl-CoA hydratase / 3-hydroxybutyryl-CoA epimerase / enoyl-CoA isomerase: fadB.
* 3-Oxopropanoate <=> beta-Alanine. L-Alanine + 3-Oxopropanoate <=> Pyruvate + beta-Alanine (R00907, EC 2.6.1.18). Catalysed by beta-alanine--pyruvate transaminase: O165_019135.
* Propanoyl-CoA <=> Propanoyl phosphate. Propanoyl-CoA + Orthophosphate <=> Propanoyl phosphate + CoA (R00921, EC 2.3.1.8). Catalysed by phosphate acetyltransferase: O165_018740.
* Propanoyl-CoA <=> 2-Methylacetoacetyl-CoA. Propanoyl-CoA + Acetyl-CoA <=> CoA + 2-Methylacetoacetyl-CoA (R00927, EC 2.3.1.16). Catalysed by acetyl-CoA acyltransferase: fadA.
* Fumarate <=> L-Aspartate. L-Aspartate <=> Fumarate + Ammonia (R00490, EC 4.3.1.1). Catalysed by aspartate ammonia-lyase: aspA (O165_022845).
* L-Glutamate <=> L-Glutamine. L-Glutamine + H2O <=> L-Glutamate + Ammonia (R00256, EC 3.5.1.2, 6.3.5.5). Catalysed by glutaminase: O165_005245; carbamoyl-phosphate synthase large subunit: carB.
* 2-Oxoglutarate <=> L-Glutamate. 2 L-Glutamate + NADP+ <=> L-Glutamine + 2-Oxoglutarate + NADPH + H+ (R00114, EC 1.4.1.13). Catalysed by glutamate synthase (NADPH) large chain: gltB.
* L-Glutamate <=> (S)-1-Pyrroline-5-carboxylate. (S)-1-Pyrroline-5-carboxylate + NAD+ + 2 H2O <=> L-Glutamate + NADH + H+ (R00707, EC 1.2.1.88). Catalysed by RHH-type transcriptional regulator, proline utilization regulon repressor / proline dehydrogenase / delta 1-pyrroline-5-carboxylate dehydrogenase: putA.
* Glyoxylate <=> 2-Hydroxy-3-oxopropanoate. 2 Glyoxylate <=> 2-Hydroxy-3-oxopropanoate + CO2 (R00013, EC 4.1.1.47). Catalysed by tartronate-semialdehyde synthase: O165_003975.
* (4R)-4-Hydroxy-2-oxoglutarate <=> L-erythro-4-Hydroxyglutamate. L-erythro-4-Hydroxyglutamate + 2-Oxoglutarate <=> (4R)-4-Hydroxy-2-oxoglutarate + L-Glutamate (R05052, EC 2.6.1.1). Catalysed by aspartate aminotransferase: O165_002430, O165_005925; aspartate aminotransferase: O165_015800.
* L-erythro-4-Hydroxyglutamate <=> L-1-Pyrroline-3-hydroxy-5-carboxylate. L-1-Pyrroline-3-hydroxy-5-carboxylate + NAD+ + 2 H2O <=> L-erythro-4-Hydroxyglutamate + NADH + H+ (R04444, EC 1.2.1.88). Catalysed by RHH-type transcriptional regulator, proline utilization regulon repressor / proline dehydrogenase / delta 1-pyrroline-5-carboxylate dehydrogenase: putA.
* L-erythro-4-Hydroxyglutamate <=> L-1-Pyrroline-3-hydroxy-5-carboxylate. L-1-Pyrroline-3-hydroxy-5-carboxylate + NADP+ + 2 H2O <=> L-erythro-4-Hydroxyglutamate + NADPH + H+ (R04445, EC 1.2.1.88). Catalysed by RHH-type transcriptional regulator, proline utilization regulon repressor / proline dehydrogenase / delta 1-pyrroline-5-carboxylate dehydrogenase: putA.
* L-erythro-4-Hydroxyglutamate <=> L-4-Hydroxyglutamate semialdehyde. L-erythro-4-Hydroxyglutamate + NADH + H+ <=> L-4-Hydroxyglutamate semialdehyde + NAD+ + H2O (R05051, EC 1.2.1.88). Catalysed by RHH-type transcriptional regulator, proline utilization regulon repressor / proline dehydrogenase / delta 1-pyrroline-5-carboxylate dehydrogenase: putA.
* Glyoxylate <=> Glycolate. Glycolate + Acceptor <=> Glyoxylate + Reduced acceptor (R00476, EC 1.1.99.14). Catalysed by glycolate dehydrogenase FAD-binding subunit: glcE; glycolate dehydrogenase iron-sulfur subunit: glcF.
* Ammonia <=> Carbamoyl phosphate. ATP + Ammonia + HCO3- <=> ADP + Carbamoyl phosphate + H2O (R00150, EC 2.7.2.2). Catalysed by carbamate kinase: O165_017965.
* alpha-Aminopropiononitrile <=> Alanine. alpha-Aminopropiononitrile + 2 H2O <=> Alanine + Ammonia (R03542, EC 3.5.5.1). Catalysed by nitrilase: O165_013685.
* gamma-Amino-gamma-cyanobutanoate <=> Glutamate. gamma-Amino-gamma-cyanobutanoate + 2 H2O <=> Glutamate + Ammonia (R01887, EC 3.5.5.1). Catalysed by nitrilase: O165_013685.
* Pyruvate <=> (S)-Lactate. (S)-Lactate + 2 Ferricytochrome c <=> Pyruvate + 2 Ferrocytochrome c + 2 H+ (R00196, EC 1.1.2.3). Catalysed by L-lactate dehydrogenase (cytochrome): lldD (O165_019825).
* Acetate <=> Acetyl adenylate. ATP + Acetate <=> Diphosphate + Acetyl adenylate (R00316, EC 6.2.1.1). Catalysed by acetyl-CoA synthetase: O165_015775.
* Acetyl adenylate <=> Acetyl-CoA. Acetyl adenylate + CoA <=> AMP + Acetyl-CoA (R00236, EC 6.2.1.1). Catalysed by acetyl-CoA synthetase: O165_015775.
* Acetaldehyde <=> Acetate. Acetaldehyde + NADP+ + H2O <=> Acetate + NADPH + H+ (R00711, EC 1.2.1.-). Catalysed by aldehyde dehydrogenase: O165_026750.
* Acetaldehyde <=> Phosphonoacetaldehyde. Phosphonoacetaldehyde + H2O <=> Acetaldehyde + Orthophosphate (R00747, EC 3.11.1.1). Catalysed by phosphonoacetaldehyde hydrolase: O165_014335.
* D-Ribose 1,5-bisphosphate <=> 5-Phospho-alpha-D-ribose 1-diphosphate. D-Ribose 1,5-bisphosphate + ATP <=> 5-Phospho-alpha-D-ribose 1-diphosphate + ADP (R06836, EC 2.7.4.23). Catalysed by ribose 1,5-bisphosphokinase: O165_015660.
* Pyruvate <=> Acetyl-CoA. Pyruvate + CoA + NAD+ <=> Acetyl-CoA + CO2 + NADH + H+ (R00209, EC 1.2.1.104). Catalysed by pyruvate dehydrogenase E1 component: aceE (O165_025625), O165_028460; dihydrolipoyl dehydrogenase: O165_014715, O165_015640, O165_022995.
* L-Cysteate <=> 3-Sulfopyruvate. L-Cysteate + 2-Oxoglutarate <=> 3-Sulfopyruvate + L-Glutamate (R02433, EC 2.6.1.1). Catalysed by aspartate aminotransferase: O165_002430, O165_005925; aspartate aminotransferase: O165_015800.
* 3-Sulfinylpyruvate <=> 3-Sulfino-L-alanine. 3-Sulfino-L-alanine + 2-Oxoglutarate <=> 3-Sulfinylpyruvate + L-Glutamate (R02619, EC 2.6.1.1). Catalysed by aspartate aminotransferase: O165_002430, O165_005925; aspartate aminotransferase: O165_015800.
* Mercaptopyruvate <=> L-Cysteine. L-Cysteine + 2-Oxoglutarate <=> Mercaptopyruvate + Glutamate (R00896, EC 2.6.1.1). Catalysed by aspartate aminotransferase: O165_002430, O165_005925; aspartate aminotransferase: O165_015800.
* 2-Oxoglutarate <=> Succinyl-CoA. 2-Oxoglutarate + CoA + NAD+ <=> Succinyl-CoA + CO2 + NADH + H+ (R08549, EC 1.2.1.105). Catalysed by dihydrolipoyl dehydrogenase: O165_014715, O165_015640, O165_022995; 2-oxoglutarate dehydrogenase E2 component (dihydrolipoamide succinyltransferase): O165_014720.
* D-Glutamate <=> D-Glutamine. D-Glutamine + H2O <=> D-Glutamate + Ammonia (R01579, EC 3.5.1.2). Catalysed by glutaminase: O165_005245.
* 2-Methylpropanoyl-CoA <=> 2-Methylprop-2-enoyl-CoA. 2-Methylpropanoyl-CoA + Acceptor <=> 2-Methylprop-2-enoyl-CoA + Reduced acceptor (R02661, EC 1.3.8.1). Catalysed by butyryl-CoA dehydrogenase: O165_014290.
* 2-Methylprop-2-enoyl-CoA <=> (S)-3-Hydroxyisobutyryl-CoA. 2-Methylprop-2-enoyl-CoA + H2O <=> (S)-3-Hydroxyisobutyryl-CoA (R04224, EC 4.2.1.17). Catalysed by enoyl-CoA hydratase: O165_009560, O165_009855, O165_014285, O165_024265; 3-hydroxyacyl-CoA dehydrogenase / enoyl-CoA hydratase / 3-hydroxybutyryl-CoA epimerase / enoyl-CoA isomerase: fadB.
* (S)-Methylmalonate semialdehyde <=> Propanoyl-CoA. (S)-Methylmalonate semialdehyde + CoA + NAD+ <=> Propanoyl-CoA + CO2 + NADH + H+ (R00935, EC 1.2.1.27). Catalysed by malonate-semialdehyde dehydrogenase (acetylating) / methylmalonate-semialdehyde dehydrogenase: O165_019130, O165_027255.
* (S)-Methylmalonate semialdehyde <=> L-3-Aminoisobutanoate. L-Alanine + (S)-Methylmalonate semialdehyde <=> Pyruvate + L-3-Aminoisobutanoate (R04187, EC 2.6.1.18). Catalysed by beta-alanine--pyruvate transaminase: O165_019135.
* Phenylpyruvate <=> 2-Hydroxyphenylacetate. Phenylpyruvate + Oxygen <=> 2-Hydroxyphenylacetate + CO2 (R01372, EC 1.13.11.27). Catalysed by 4-hydroxyphenylpyruvate dioxygenase: O165_008670.
* 2-Phenylacetamide <=> Phenylacetic acid. 2-Phenylacetamide + H2O <=> Phenylacetic acid + Ammonia (R02540, EC 3.5.1.4). Catalysed by amidase: O165_006855.
* Phenylacetic acid <=> Phenylacetaldehyde. Phenylacetaldehyde + NAD+ + H2O <=> Phenylacetic acid + NADH + H+ (R02536, EC 1.2.1.39). Catalysed by phenylacetaldehyde dehydrogenase: O165_011590.
* L-Phenylalanine <=> L-Tyrosine. Tetrahydrobiopterin + L-Phenylalanine + Oxygen <=> Dihydrobiopterin + L-Tyrosine + H2O (R01795, EC 1.14.16.1). Catalysed by phenylalanine-4-hydroxylase: phhA (O165_015790).
* 4-Hydroxyphenylacetaldehyde <=> 4-Hydroxyphenylacetate. 4-Hydroxyphenylacetaldehyde + NAD+ + H2O <=> 4-Hydroxyphenylacetate + NADH + H+ (R02695, EC 1.2.1.39). Catalysed by phenylacetaldehyde dehydrogenase: O165_011590.
* 4-Hydroxyphenylacetate <=> 3,4-Dihydroxyphenylacetate. 4-Hydroxyphenylacetate + Oxygen + NADH + H+ <=> 3,4-Dihydroxyphenylacetate + NAD+ + H2O (R02698, EC 1.14.14.9). Catalysed by 4-hydroxyphenylacetate 3-hydroxylase, reductase component: O165_008865.
* Mandelonitrile <=> Prunasin. Prunasin + H2O <=> Mandelonitrile + D-Glucose (R02558, EC 3.2.1.21). Catalysed by beta-glucosidase: O165_000375.
* Prunasin <=> Amygdalin. Prunasin + D-Glucose <=> Amygdalin + H2O (R02985, EC 3.2.1.21). Catalysed by beta-glucosidase: O165_000375.
* Quercetin <=> Isoquercitrin. Isoquercitrin + H2O <=> Quercetin + beta-D-Glucose (R13065, EC 3.2.1.21). Catalysed by beta-glucosidase: O165_000375.
* Itaconate <=> Itaconyl-CoA. ATP + Itaconate + CoA <=> ADP + Orthophosphate + Itaconyl-CoA (R02404, EC 6.2.1.5). Catalysed by succinyl-CoA synthetase beta subunit: sucC.
* GTP <=> GMP. GTP + H2O <=> GMP + Diphosphate (R00426, EC 3.6.1.9). Catalysed by nucleoside triphosphate diphosphatase: O165_016375.
* GTP <=> Guanosine 3'-diphosphate 5'-triphosphate. ATP + GTP <=> AMP + Guanosine 3'-diphosphate 5'-triphosphate (R00429, EC 2.7.6.5). Catalysed by GTP pyrophosphokinase: relA (O165_016380).
* Guanine <=> GMP. GMP + Diphosphate <=> Guanine + 5-Phospho-alpha-D-ribose 1-diphosphate (R01229, EC 2.4.2.22). Catalysed by xanthine phosphoribosyltransferase: O165_024745.
* Xanthine <=> Xanthosine 5'-phosphate. Xanthosine 5'-phosphate + Diphosphate <=> Xanthine + 5-Phospho-alpha-D-ribose 1-diphosphate (R02142, EC 2.4.2.22). Catalysed by xanthine phosphoribosyltransferase: O165_024745.
* Xanthosine 5'-phosphate <=> Xanthosine. Xanthosine 5'-phosphate + H2O <=> Xanthosine + Orthophosphate (R02719, EC 3.1.3.5). Catalysed by 5'/3'-nucleotidase: O165_005935, O165_017225.
* Xanthosine <=> Xanthine. Xanthosine + Orthophosphate <=> Xanthine + alpha-D-Ribose 1-phosphate (R02297, EC 2.4.2.1). Catalysed by purine/pyrimidine-nucleoside phosphorylase: O165_004235.
* dGTP <=> dGMP. dGTP + H2O <=> dGMP + Diphosphate (R01855, EC 3.6.1.-). Catalysed by XTP/dITP diphosphohydrolase: O165_021340.
* Deoxyguanosine <=> dGMP. dGMP + H2O <=> Deoxyguanosine + Orthophosphate (R01968, EC 3.1.3.5). Catalysed by 5'/3'-nucleotidase: O165_005935, O165_017225.
* Tetrahydrofolate <=> 10-Formyltetrahydrofolate. L-Methionyl-tRNA + 10-Formyltetrahydrofolate <=> Tetrahydrofolate + N-Formylmethionyl-tRNA (R03940, EC 2.1.2.9). Catalysed by methionyl-tRNA formyltransferase: fmt (O165_023865).
* P1,P4-Bis(5'-adenosyl)tetraphosphate <=> ADP. P1,P4-Bis(5'-adenosyl)tetraphosphate + H2O <=> 2 ADP (R00125, EC 3.6.1.41). Catalysed by bis(5'-nucleosyl)-tetraphosphatase (symmetrical): O165_025955.
* Adenosine <=> Adenine. Adenosine + Orthophosphate <=> Adenine + alpha-D-Ribose 1-phosphate (R01561, EC 2.4.2.1). Catalysed by purine-nucleoside/S-methyl-5'-thioadenosine phosphorylase / adenosine deaminase: O165_019005; purine/pyrimidine-nucleoside phosphorylase: O165_004235.
* ATP <=> AMP. ATP + H2O <=> AMP + Diphosphate (R00087, EC 3.6.1.9). Catalysed by nucleoside triphosphate diphosphatase: O165_016375.
* dAMP <=> Deoxyadenosine. dAMP + H2O <=> Deoxyadenosine + Orthophosphate (R02088, EC 3.1.3.5). Catalysed by 5'/3'-nucleotidase: O165_005935, O165_017225.
* Dimethylallyl diphosphate <=> tRNA containing 6-isopentenyladenosine. Dimethylallyl diphosphate + tRNA adenine <=> Diphosphate + tRNA containing 6-isopentenyladenosine (R01122, EC 2.5.1.75). Catalysed by tRNA dimethylallyltransferase: miaA (O165_020220).
* 3-Methyl-2-oxobutanoic acid <=> L-Valine. L-Valine + H2O + NAD+ <=> 3-Methyl-2-oxobutanoic acid + Ammonia + NADH + H+ (R01434, EC 1.4.1.9). Catalysed by leucine dehydrogenase: O165_028050.
* (S)-3-Methyl-2-oxopentanoic acid <=> L-Isoleucine. L-Isoleucine + NAD+ + H2O <=> (S)-3-Methyl-2-oxopentanoic acid + Ammonia + NADH + H+ (R02196, EC 1.4.1.9). Catalysed by leucine dehydrogenase: O165_028050.
* D-Fructose <=> D-Fructose 6-phosphate. ATP + D-Fructose <=> ADP + D-Fructose 6-phosphate (R00760, EC 2.7.1.4). Catalysed by fructokinase: O165_006695.
* D-Fructose 1-phosphate <=> D-Fructose 1,6-bisphosphate. ATP + D-Fructose 1-phosphate <=> ADP + D-Fructose 1,6-bisphosphate (R13203, EC 2.7.1.56). Catalysed by 1-phosphofructokinase: O165_028150.
* D-Fructose <=> D-Fructose 1-phosphate. Protein N(pi)-phospho-L-histidine + D-Fructose <=> Protein histidine + D-Fructose 1-phosphate (R03232, EC 2.7.1.202). Catalysed by fructose PTS system EIIBC or EIIC component: O165_028155.
* beta-D-Glucose <=> beta-D-Glucose 6-phosphate. ATP + beta-D-Glucose <=> ADP + beta-D-Glucose 6-phosphate (R01600, EC 2.7.1.2). Catalysed by glucokinase: O165_017900.
* CTP <=> CMP. CTP + H2O <=> CMP + Diphosphate (R00515, EC 3.6.1.9). Catalysed by nucleoside triphosphate diphosphatase: O165_016375.
* CMP <=> Cytidine. CMP + H2O <=> Cytidine + Orthophosphate (R00511, EC 3.1.3.5). Catalysed by 5'/3'-nucleotidase: O165_005935, O165_017225.
* Uracil <=> Cytosine. Cytosine + H2O <=> Uracil + Ammonia (R00974, EC 3.5.4.1). Catalysed by cytosine/creatinine deaminase: O165_014520; cytosine/creatinine deaminase: O165_008680.
* Cytidine <=> Cytosine. Cytidine + Orthophosphate <=> Cytosine + alpha-D-Ribose 1-phosphate (R02296, EC 2.4.2.2). Catalysed by purine/pyrimidine-nucleoside phosphorylase: O165_004235.
* dCTP <=> dUTP. dCTP + H2O <=> dUTP + Ammonia (R02325, EC 3.5.4.13). Catalysed by dCTP deaminase: dcd (O165_016865).
* dUDP <=> dUMP. ATP + dUMP <=> ADP + dUDP (R02098, EC 2.7.4.9). Catalysed by dTMP kinase: O165_003725.
* L-Serine <=> Dehydroalanine. L-Serine <=> Dehydroalanine + H2O (R00590, EC 4.3.1.17). Catalysed by L-serine dehydratase: O165_021515; L-serine/L-threonine ammonia-lyase: O165_006845.
* L-Serine <=> 5,10-Methylenetetrahydromethanopterin. L-Serine + 5,6,7,8-Tetrahydromethanopterin <=> 5,10-Methylenetetrahydromethanopterin + Glycine + H2O (R09099, EC 2.1.2.1). Catalysed by glycine hydroxymethyltransferase: glyA.
* Chitin <=> N-Acetyl-D-glucosamine. Chitin + H2O <=> N-Acetyl-D-glucosamine + Chitin (R01206, EC 3.2.1.14). Catalysed by chitinase: O165_007220.
* N-Acetyl-D-glucosamine <=> N-Acetyl-alpha-D-glucosamine 1-phosphate. N-Acetyl-D-glucosamine + ATP <=> N-Acetyl-alpha-D-glucosamine 1-phosphate + ADP (R08968, EC 2.7.1.162, 2.7.1.-). Catalysed by N-acetylmuramate 1-kinase: O165_025985.
* Chitin <=> Chitobiose. Chitin + H2O <=> Chitobiose + Chitin (R02334, EC 3.2.1.14). Catalysed by chitinase: O165_007220.
* Uroporphyrinogen I <=> Coproporphyrinogen I. Uroporphyrinogen I <=> Coproporphyrinogen I + 4 CO2 (R04972, EC 4.1.1.37). Catalysed by uroporphyrinogen decarboxylase: hemE.
* Heme <=> Heme O. Heme + H2O + trans,trans-Farnesyl diphosphate <=> Heme O + Diphosphate (R07411, EC 2.5.1.141). Catalysed by heme o synthase: O165_024395, O165_028270.
* Heme O <=> Heme A. Heme O + H2O + 2 Acceptor <=> Heme A + 2 Reduced acceptor (R07412, EC 1.17.99.9). Catalysed by heme a synthase: O165_024390.
* Hydroxyproline <=> L-1-Pyrroline-3-hydroxy-5-carboxylate. Hydroxyproline + NAD+ <=> L-1-Pyrroline-3-hydroxy-5-carboxylate + NADH + H+ (R03291, EC 1.5.1.2). Catalysed by pyrroline-5-carboxylate reductase: O165_007405, O165_021315.
* Hydroxyproline <=> L-1-Pyrroline-3-hydroxy-5-carboxylate. Hydroxyproline + NADP+ <=> L-1-Pyrroline-3-hydroxy-5-carboxylate + NADPH + H+ (R03293, EC 1.5.1.2). Catalysed by pyrroline-5-carboxylate reductase: O165_007405, O165_021315.
* alpha-D-Ribose 1-phosphate <=> D-Ribose 5-phosphate (R01057, EC 5.4.2.2). Catalysed by phosphomannomutase / phosphoglucomutase: O165_022595.
* UMP <=> UTP. UTP + H2O <=> UMP + Diphosphate (R00662, EC 3.6.1.9). Catalysed by nucleoside triphosphate diphosphatase: O165_016375.
* UMP <=> Uridine. UMP + H2O <=> Uridine + Orthophosphate (R00963, EC 3.1.3.5). Catalysed by 5'/3'-nucleotidase: O165_005935, O165_017225.
* UMP <=> Uracil. UMP + Diphosphate <=> Uracil + 5-Phospho-alpha-D-ribose 1-diphosphate (R00966, EC 2.4.2.9). Catalysed by uracil phosphoribosyltransferase: upp (O165_027780); pyrimidine operon attenuation protein / uracil phosphoribosyltransferase: O165_020730.
* Riboflavin <=> FMN. FMN + H2O <=> Riboflavin + Orthophosphate (R00548, EC 3.1.3.102). Catalysed by FMN hydrolase / 5-amino-6-(5-phospho-D-ribitylamino)uracil phosphatase: O165_022490.
* Inositol 1-phosphate <=> myo-Inositol. Inositol 1-phosphate + H2O <=> myo-Inositol + Orthophosphate (R01185, EC 3.1.3.25). Catalysed by myo-inositol-1(or 4)-monophosphatase: O165_018410.
* Triacylated phosphatidyl-myo-inositol dimannoside <=> Triacylated phosphatidyl-myo-inositol trimannoside. GDP-D-mannose + Triacylated phosphatidyl-myo-inositol dimannoside <=> GDP + Triacylated phosphatidyl-myo-inositol trimannoside (R11994, EC 2.4.1.-). Catalysed by alpha-1,6-mannosyltransferase: O165_000180.
* Menaquinone <=> Menaquinol. Menaquinone + H+ + NADH <=> Menaquinol + NAD+ (R02964, EC 1.6.5.2). Catalysed by NAD(P)H dehydrogenase (quinone): O165_012720; NAD(P)H dehydrogenase (quinone): O165_016435.
* 4-Hydroxybenzoate <=> 3,4-Dihydroxybenzoate. 4-Hydroxybenzoate + Oxygen + NADPH + H+ <=> 3,4-Dihydroxybenzoate + NADP+ + H2O (R01298, EC 1.14.13.2). Catalysed by p-hydroxybenzoate 3-monooxygenase: O165_011265.
* 2-Polyprenyl-6-methoxyphenol <=> 2-Polyprenyl-6-methoxy-1,4-benzoquinone. 2-Polyprenyl-6-methoxyphenol + Oxygen <=> 2-Polyprenyl-6-methoxy-1,4-benzoquinone + H2O (R08773, EC 1.14.13.-). Catalysed by 2-octaprenyl-6-methoxyphenol hydroxylase: O165_022075.
* 2-Polyprenyl-6-methoxy-1,4-benzoquinone <=> 2-Polyprenyl-3-methyl-6-methoxy-1,4-benzoquinone. 2-Polyprenyl-6-methoxy-1,4-benzoquinone + S-Adenosyl-L-methionine <=> 2-Polyprenyl-3-methyl-6-methoxy-1,4-benzoquinone + S-Adenosyl-L-homocysteine (R08774). Catalysed by demethylmenaquinone methyltransferase / 2-methoxy-6-polyprenyl-1,4-benzoquinol methylase: ubiE.
* 2-Polyprenyl-3-methyl-6-methoxy-1,4-benzoquinone <=> 2-Polyprenyl-3-methyl-5-hydroxy-6-methoxy-1,4-benzoquinone. 2-Polyprenyl-3-methyl-6-methoxy-1,4-benzoquinone + Reduced acceptor + Oxygen <=> 2-Polyprenyl-3-methyl-5-hydroxy-6-methoxy-1,4-benzoquinone + Acceptor + H2O (R08775, EC 1.14.13.-). Catalysed by 3-demethoxyubiquinol 3-hydroxylase: O165_026100.
* Links Ubiquinol and Ubiquinone. 2 Ubiquinol + Oxygen + 4 H+ <=> 2 Ubiquinone + 2 H2O + 4 H+ (R11325, EC 7.1.1.7). Catalysed by cytochrome bd ubiquinol oxidase subunit I: O165_027345; cytochrome bd ubiquinol oxidase subunit II: O165_027350.
* Links Ubiquinol and Ubiquinone. 2 Ubiquinol + Oxygen + 8 H+ <=> 2 Ubiquinone + 2 H2O + 8 H+ (R11335, EC 7.1.1.3). Catalysed by cytochrome o ubiquinol oxidase subunit II: O165_028250; cytochrome o ubiquinol oxidase subunit I: O165_028255.
* Carboxynorspermidine <=> Norspermidine. Carboxynorspermidine <=> Norspermidine + CO2 (R09082, EC 4.1.1.96). Catalysed by carboxynorspermidine decarboxylase: O165_007045.
* meso-2,6-Diaminoheptanedioate <=> UDP-N-acetylmuramoyl-L-alanyl-gamma-D-glutamyl-meso-2,6-diaminopimelate. ATP + UDP-N-acetylmuramoyl-L-alanyl-D-glutamate + meso-2,6-Diaminoheptanedioate <=> ADP + Orthophosphate + UDP-N-acetylmuramoyl-L-alanyl-gamma-D-glutamyl-meso-2,6-diaminopimelate (R02788, EC 6.3.2.13). Catalysed by UDP-N-acetylmuramoyl-L-alanyl-D-glutamate--2,6-diaminopimelate ligase: O165_028580.
* UDP-N-acetylmuramoyl-L-alanyl-gamma-D-glutamyl-meso-2,6-diaminopimelate <=> UDP-N-acetylmuramoyl-L-alanyl-D-glutamyl-6-carboxy-L-lysyl-D-alanyl-D-alanine. ATP + UDP-N-acetylmuramoyl-L-alanyl-gamma-D-glutamyl-meso-2,6-diaminopimelate + D-Alanyl-D-alanine <=> ADP + Orthophosphate + UDP-N-acetylmuramoyl-L-alanyl-D-glutamyl-6-carboxy-L-lysyl-D-alanyl-D-alanine (R04617, EC 6.3.2.10). Catalysed by UDP-N-acetylmuramoyl-tripeptide--D-alanyl-D-alanine ligase: O165_028585.
* Undecaprenyl-diphospho-N-acetylmuramoyl-L-alanyl-D-glutamyl-meso-2,6-diaminopimeloyl-D-alanyl-D-alanine <=> Undecaprenyl-diphospho-N-acetylmuramoyl-(N-acetylglucosamine)-L-alanyl-D-glutamyl-meso-2,6-diaminopimeloyl-D-alanyl-D-alanine. Undecaprenyl-diphospho-N-acetylmuramoyl-L-alanyl-D-glutamyl-meso-2,6-diaminopimeloyl-D-alanyl-D-alanine + UDP-N-acetyl-alpha-D-glucosamine <=> Undecaprenyl-diphospho-N-acetylmuramoyl-(N-acetylglucosamine)-L-alanyl-D-glutamyl-meso-2,6-diaminopimeloyl-D-alanyl-D-alanine + UDP (R05032, EC 2.4.1.227). Catalysed by UDP-N-acetylglucosamine--N-acetylmuramyl-(pentapeptide) pyrophosphoryl-undecaprenol N-acetylglucosamine transferase: murG (O165_028605).
* UDP-glucose <=> D-Glucose 1-phosphate. UDP-glucose + H2O <=> UMP + D-Glucose 1-phosphate (R00287, EC 3.6.1.9). Catalysed by nucleoside triphosphate diphosphatase: O165_016375.
* Cellobiose <=> D-Glucose. Cellobiose + H2O <=> 2 D-Glucose (R00306, EC 3.2.1.21). Catalysed by beta-glucosidase: O165_000375.
* Cellodextrin <=> Cellobiose. Cellodextrin + (n-2) H2O <=> (n-2) D-Glucose + Cellobiose (R02887, EC 3.2.1.21). Catalysed by beta-glucosidase: O165_000375.
* beta-D-Glucoside <=> D-Glucose. beta-D-Glucoside + H2O <=> D-Glucose + ROH (R03527, EC 3.2.1.21). Catalysed by beta-glucosidase: O165_000375.
* D-Glucarate <=> 5-Dehydro-4-deoxy-D-glucarate. D-Glucarate <=> 5-Dehydro-4-deoxy-D-glucarate + H2O (R02752, EC 4.2.1.40). Catalysed by glucarate dehydratase: gudD (O165_027095).
* D-Glucarate <=> 2-Dehydro-3-deoxy-D-glucarate. D-Glucarate <=> 2-Dehydro-3-deoxy-D-glucarate + H2O (R08056, EC 4.2.1.40). Catalysed by glucarate dehydratase: gudD.
